Pathway: Biosynthesis of siderophore group nonribosomal peptides - Salmonella enterica subsp. enterica serovar Gallinarum/pullorum CDC1983-67
KEGG pathway sega01053
Organism: Salmonella enterica subsp. enterica serovar Gallinarum/pullorum CDC1983-67 (Prokaryotes > Bacteria > Enterobacteria > Salmonella)
The steps and any description are KEGG's general ones. This genome's genes are matched to them by orthology.
Class: Metabolism > Metabolism of terpenoids and polyketides

## Reactions
  Chorismate <=> Isochorismate (R01717, EC 5.4.4.2). Catalysed by isochorismate synthase: entC (SPUCDC_2357); menaquinone-specific isochorismate synthase: menF (SPUCDC_0580).
  Isochorismate => (2S,3S)-2,3-Dihydro-2,3-dihydroxybenzoate. Isochorismate + H2O <=> (2S,3S)-2,3-Dihydro-2,3-dihydroxybenzoate + Pyruvate (R03037, EC 3.3.2.1). Catalysed by bifunctional isochorismate lyase / aryl carrier protein: entB (SPUCDC_2355).
  (2S,3S)-2,3-Dihydro-2,3-dihydroxybenzoate => 2,3-Dihydroxybenzoate. (2S,3S)-2,3-Dihydro-2,3-dihydroxybenzoate + NAD+ <=> 2,3-Dihydroxybenzoate + NADH + H+ (R01505, EC 1.3.1.28). Catalysed by 2,3-dihydro-2,3-dihydroxybenzoate dehydrogenase: entA (SPUCDC_2354).
  2,3-Dihydroxybenzoate => Enterochelin. 6 ATP + 3 2,3-Dihydroxybenzoate + 3 L-Serine <=> Enterochelin + 6 AMP + 6 Diphosphate (R07644, EC 6.3.2.14). Catalysed by bifunctional isochorismate lyase / aryl carrier protein: entB; enterobactin synthetase component D / holo-[acyl-carrier protein] synthase: entD (SPUCDC_2369); 2,3-dihydroxybenzoate---[aryl-carrier protein] ligase: entE (SPUCDC_2356); L-serine---[L-seryl-carrier protein] ligase: entF (SPUCDC_2364).

## Other genes on the map
  SPUCDC_2353: hypothetical protein [K24147]

## Compounds on the reference map, across all species
Citrate; 2,3-Dihydroxybenzoate; 3,4-Dihydroxybenzoate; Chorismate; Spermidine; Salicylate; Isochorismate; 3-Dehydroshikimate; (2S,3S)-2,3-Dihydro-2,3-dihydroxybenzoate; Enterochelin; Vibriobactin; Pyochelin; Yersiniabactin; Mycobactin S; Corynebactin; Myxochelin A; Myxochelin B; 3,4-Dihydroxybenzoyl-[aryl-carrier protein]; (3,4-Dihydroxybenzoyl)adenylate; N-Citryl-spermidine; N1-(3,4-Dihydroxybenzoyl)-N8-citryl spermidine; N8,N'8-Citryl-bis(spermidine); N1-(3,4-Dihydroxybenzoyl)-N8,N'8-citryl-bis(spermidine); Petrobactin

## Related pathways
  Phenylalanine, tyrosine and tryptophan biosynthesis
